Cardiolipin Biosynthesis CL(15:0/18:0/19:0/a-21:0) (SMP0221796, PW223489)

Organism: Homo sapiens
Category: Metabolic

Summary:
Cardiolipin (CL) is an important component of the inner mitochondrial membrane where it constitutes about 20% of the total lipid composition. It is essential for the optimal function of numerous enzymes that are involved in mitochondrial energy metabolism (Wikipedia). Cardiolipin biosynthesis occurs mainly in the mitochondria, but there also exists an alternative synthesis route for CDP-diacylglycerol that takes place in the endoplasmic reticulum. This second route may supplement this pathway. All membrane-localized enzymes are coloured dark green in the image. First, dihydroxyacetone phosphate (or glycerone phosphate) from glycolysis is used by the cytosolic enzyme glycerol-3-phosphate dehydrogenase [NAD(+)] to synthesize sn-glycerol 3-phosphate. Second, the mitochondrial outer membrane enzyme glycerol-3-phosphate acyltransferase esterifies an acyl-group to the sn-1 position of sn-glycerol 3-phosphate to form 1-acyl-sn-glycerol 3-phosphate (lysophosphatidic acid or LPA). Third, the enzyme 1-acyl-sn-glycerol-3-phosphate acyltransferase converts LPA into phosphatidic acid (PA or 1,2-diacyl-sn-glycerol 3-phosphate) by esterifying an acyl-group to the sn-2 position of the glycerol backbone. PA is then transferred to the inner mitochondrial membrane to continue cardiolipin synthesis. Fourth, magnesium-dependent phosphatidate cytidylyltransferase catalyzes the conversion of PA into CDP-diacylglycerol. Fifth, CDP-diacylglycerol--glycerol-3-phosphate 3-phosphatidyltransferase synthesizes phosphatidylglycerophosphate (PGP). Sixth, phosphatidylglycerophosphatase and protein-tyrosine phosphatase dephosphorylates PGP to form phosphatidylglycerol (PG). Last, cardiolipin synthase catalyzes the synthesis of cardiolipin by transferring a phosphatidyl group from a second CDP-diacylglycerol to PG. It requires a divalent metal cation cofactor.

Reactions among these elements:
1. Dihydroxyacetone phosphate + NADH => Glycerol 3-phosphate + NAD; catalysed by Glycerol-3-phosphate dehydrogenase [NAD(+)], cytoplasmic (GPD1)
2. CDP-DG(15:0/15:0) + Glycerol 3-phosphate => PGP(15:0/15:0) + Cytidine monophosphate; catalysed by CDP-diacylglycerol--glycerol-3-phosphate 3-phosphatidyltransferase, mitochondrial

Proteins:
Glycerol-3-phosphate dehydrogenase [NAD(+)], cytoplasmic (GPD1, P21695); 1-Acyl-sn-glycerol-3-phosphate acyltransferase epsilon (AGPAT5, Q9NUQ2); Phosphatidate cytidylyltransferase 2 (CDS2, O95674); CDP-diacylglycerol--glycerol-3-phosphate 3-phosphatidyltransferase, mitochondrial (PGS1, Q32NB8); Phosphatidylglycerophosphatase and protein-tyrosine phosphatase 1 (PTPMT1, Q8WUK0); Cardiolipin synthase (CRLS1, Q9UJA2); Glycerol-3-phosphate acyltransferase

Genes in the diagram:
GPAM

Metabolites:
CDP-DG(15:0/15:0); Coenzyme A; Cytidine monophosphate; Cytidine triphosphate; Dihydroxyacetone phosphate; Glycerol 3-phosphate; Hydrogen Ion; LysoPA(15:0/0:0); NAD; NADH; Oleoyl-CoA; PA(15:0/15:0); PG(16:0/16:0); PGP(15:0/15:0); Phosphate; Pyrophosphate; Tetradecanoyl-CoA ; Water

References:
PMID 16678169, PMID 21173190, PMID 22409430, PMID 18238778, PMID 16460752, PMID 24549054, PMID 7772607, PMID 14702039, PMID 17974005